One subsystem of AGORA2 Streptococcus parasanguinis ATCC 15912, a genome-scale metabolic model of Streptococcus parasanguinis ATCC 15912, version 2.01: 21 reactions and 25 genes.

reaction | equation | compartment | EC | gene rule | PMID
Methyltransferase | 5 Methyltetrahydropteroyltri L glutamate + S-Adenosyl-L-homocysteine + H+ ⇌ S-Adenosyl-L-methionine + Tetrahydropteroyltri L glutamate | cytosol | 2.1.1.- | HMPREF0833_RS04320 [WP_003015562.1] or metE [HMPREF0833_RS05690] | -
S-adenosyl-L-methionine:S-adenosyl-L-methionine 3-amino-3-carboxypropyltransferase | 3 S-Adenosyl-L-methionine ⇌ 3 5-Methylthioadenosine + 4 H+ + Nicotianamine | cytosol | - | cysK [HMPREF0833_RS00005] | -
Adenosylhomocysteinase | S-Adenosyl-L-homocysteine + H2O ⇌ Adenosine + L-homocysteine | cytosol | 3.3.1.1 | HMPREF0833_RS00190 or HMPREF0833_RS05390 [WP_013904072.1] or HMPREF0833_RS00190 [WP_013903188.1] | -
Cystathionine Beta-Synthase | L-homocysteine + L-serine → L-cystathionine + H2O | cytosol | 4.2.1.22 | 760570.3.1398_5.peg | -
cystathionine b-lyase | L-cystathionine + H2O → L-homocysteine + Ammonium + Pyruvate | cytosol | 4.4.1.8 | 760570.3.497_18.peg | -
5 methyltetrahydropteroyltriglutamate homocysteine S methyltransferase | 5 Methyltetrahydropteroyltri L glutamate + L-homocysteine → L-methionine + Tetrahydropteroyltri L glutamate | cytosol | 2.1.1.14 | 760570.3.147_18.peg | -
Methionine Adenosyltransferase | ATP + H2O + L-methionine → S-Adenosyl-L-methionine + phosphate + Diphosphate | cytosol | 2.5.1.6 | metK [HMPREF0833_RS01590] | -
L-methionine-S-oxide reductase, reversible | L-Methionine Sulfoxide + Reduced thioredoxin ⇌ H2O + L-methionine + Oxidized thioredoxin | cytosol | 1.8.4.13, 1.8.4.14 | msrB [HMPREF0833_RS00280] or msrB [HMPREF0833_RS05910] | -
cysteine synthase (Thiosulfate) | O-Acetyl-L-serine + Reduced thioredoxin + thiosulfate(2-) ⇌ Acetate + L-cysteine + H+ + Sulfite + Oxidized thioredoxin | cytosol | 2.5.1.47 | cysK [HMPREF0833_RS00005] | -
Cysteine Desulfhydrase | L-cysteine + H2O → Hydrogen sulfide + Ammonium + Pyruvate | cytosol | 4.4.1.1 | HMPREF0833_RS03965 or HMPREF0833_RS03965 [WP_013903816.1] | -
cysteine synthase | O-Acetyl-L-serine + Hydrogen sulfide → Acetate + L-cysteine + H+ | cytosol | 2.5.1.47 | 760570.3.1398_5.peg | -
O-Acetyl-L-homoserine succinate-lyase (adding cysteine) | O-Acetyl-L-homoserine + L-cysteine → Acetate + L-cystathionine + H+ | cytosol | 2.5.1.48 | 760570.3.329.peg | -
O-succinylhomoserine lyase reversible | L-cysteine + O-Succinyl-L-homoserine ⇌ L-cystathionine + H+ + Succinate | cytosol | 4.2.99.9 | HMPREF0833_RS04795 [WP_013903965.1] or HMPREF0833_RS04795 or HMPREF0833_RS05150 [WP_013904032.1] | -
O-succinylhomoserine lyase (elimination), reversible | H2O + O-Succinyl-L-homoserine ⇌ 2-Oxobutanoate + H+ + Ammonium + Succinate | cytosol | 4.2.99.9 | HMPREF0833_RS05150 [WP_013904032.1] or HMPREF0833_RS04795 or HMPREF0833_RS04795 [WP_013903965.1] | -
3-sulfolactate bisulfite-lyase | 3-Sulfolactate ⇌ H+ + Pyruvate + Sulfite | cytosol | - | gloA [WP_003003384.1] or gloA [HMPREF0833_RS01455] or HMPREF0833_RS05855 [WP_003017645.1] | -
S-adenosylhomocysteine nucleosidase reversible | S-Adenosyl-L-homocysteine + H2O ⇌ Adenine + S-Ribosyl-L-homocysteine | cytosol | 3.2.2.9 | HMPREF0833_RS00785 and HMPREF0833_RS00785 | -
S-ribosylhomocysteine cleavage enzyme | S-Ribosyl-L-homocysteine → 4,5-dihydroxy-2,3-pentanedione + L-homocysteine | cytosol | 4.4.1.21 | HMPREF0833_RS10070 | -
homoserine O-succinyltransferase | L-homoserine + Succinyl-CoA → CoA + O-Succinyl-L-homoserine | cytosol | 2.3.1.46 | 760570.3.573.peg | -
3-Mercaptolactate:NAD+ Oxidoreductase | 3-Mercaptolactate + NAD+ ⇌ H+ + 3-mercaptopyruvate + NADH | cytosol | 1.1.1.27 | HMPREF0833_RS00645 or HMPREF0833_RS02245 or HMPREF0833_RS02245 [WP_003014794.1] or HMPREF0833_RS00645 [WP_013903259.1] | -
Serine acetyltransferase (EC 2.3.1.30) | Acetyl-CoA + L-serine → O-Acetyl-L-serine + CoA | cytosol | 2.3.1.30 | 760570.3.1654_1.peg or 760570.3.1875_3.peg | -
L-Serine Ammonia-Lyase Ec:4.3.1.17 | L-serine → Ammonium + Pyruvate | cytosol | 4.3.1.17 | sdaAB [HMPREF0833_RS07115] and sdaAA [HMPREF0833_RS07120] | -

Genes: HMPREF0833_RS04320, metE, HMPREF0833_RS00190, HMPREF0833_RS05390, HMPREF0833_RS00785, cysK, HMPREF0833_RS03965, 760570.3.1398_5.peg, 760570.3.497_18.peg, 760570.3.573.peg, HMPREF0833_RS00645, HMPREF0833_RS02245, metK, 760570.3.329.peg, msrB, 760570.3.147_18.peg, HMPREF0833_RS10070, 760570.3.1654_1.peg, 760570.3.1875_3.peg, HMPREF0833_RS04795, HMPREF0833_RS05150, gloA, HMPREF0833_RS05855, sdaAB, sdaAA

Subsystem: Methionine and cysteine metabolism